Path2Models BMID000000142841: Aminoacyl-tRNA biosynthesis
Organism: Mycobacterium canettii CIPT 140070010
22 reactions and 24 genes.
The model assigns no subsystems; reactions are grouped by the KEGG pathway of their KEGG reaction, so a group may be only a fragment of its pathway. Arrows are two-way because the pipeline did not curate directions.

1. 10-Formyltetrahydrofolate:L-methionyl-tRNA N-formyltransferase, EC 2.1.2.9
   (6S)-5,6,7,8-tetrahydrofolate + N-formylmethionyl-tRNA(fMet) <=> 10-formyltetrahydrofolate(2-) + Met-tRNA(Met)  (intracellular)
   Genes: BN42_21322

2. L-Methionine:tRNAMet ligase (AMP-forming), EC 6.1.1.10
   H(+) + diphosphate(3-) + AMP + Met-tRNA(Met) <=> ATP + L-methionine zwitterion + tRNA(Met)  (intracellular)
   Genes: BN42_20830

3. L-Cysteine:tRNA(Cys) ligase (AMP-forming), EC 6.1.1.16
   H(+) + ATP + L-cysteine zwitterion + tRNA(Cys) <=> diphosphate(3-) + AMP + L-cysteinyl-tRNA(Cys)  (intracellular)
   Genes: BN42_90079

4. L-glutamate:tRNA(Glu) ligase (AMP-forming), EC 6.1.1.17, 6.1.1.24
   ATP + L-glutamate + tRNA(Glu) <=> diphosphate(3-) + AMP + L-glutamyl-tRNA(Glu)  (intracellular)
   Genes: BN42_40997

5. Glu-tRNA(Gln):L-glutamine amido-ligase(ADP-forming), EC 6.3.5.7
   H2O + ATP + L-glutamine zwitterion + L-glutamyl-tRNA(Glu) <=> 2 H(+) + ADP + L-glutamate + Gln-tRNA(Gln) + phosphate  (intracellular)
   Genes: BN42_41017 or BN42_41019 or BN42_41020

6. Asp-tRNA(Asn):L-glutamine amido-ligase (ADP-forming), EC 6.3.5.6
   H2O + ATP + L-glutamine zwitterion + L-aspartyl-tRNA(Asn) <=> 2 H(+) + ADP + L-glutamate + Asn-tRNA(Asn) + phosphate  (intracellular)
   Genes: BN42_41017 or BN42_41019 or BN42_41020

7. L-Isoleucine:tRNA(Ile) ligase (AMP-forming), EC 6.1.1.5
   H(+) + diphosphate(3-) + AMP + L-isoleucyl-tRNA(Ile) <=> L-isoleucine zwitterion + ATP + tRNA(Ile)  (intracellular)
   Genes: BN42_21467

8. L-Histidine:tRNA(His) ligase (AMP-forming), EC 6.1.1.21
   H(+) + diphosphate(3-) + AMP + L-histidyl-tRNA(His) <=> L-histidine zwitterion + ATP + tRNA(His)  (intracellular)
   Genes: BN42_40562

9. L-Phenylalanine:tRNA(Ala) ligase (AMP-forming), EC 6.1.1.20
   H(+) + diphosphate(3-) + AMP + L-phenylalanyl-tRNA(Phe) <=> ATP + tRNA(Phe) + L-phenylalanine  (intracellular)
   Genes: BN42_21577 or BN42_21578

10. L-Arginine:tRNA(Arg) ligase (AMP-forming), EC 6.1.1.19
   2 H(+) + diphosphate(3-) + AMP + Arg-tRNA(Arg) <=> ATP + L-argininium(1+) + tRNA(Arg)  (intracellular)
   Genes: BN42_21188

11. glycine:tRNA(Gly) ligase (AMP-forming), EC 6.1.1.14
   H(+) + diphosphate(3-) + AMP + glycyl-tRNA(Gly) <=> glycine + ATP + tRNA(Gly)  (intracellular)
   Genes: BN42_40290

12. L-Aspartate:tRNA(Asp) ligase (AMP-forming), EC 6.1.1.12, 6.1.1.23
   ATP + L-aspartate(1-) + tRNA(Asp) <=> diphosphate(3-) + AMP + L-aspartyl-tRNA(Asn)  (intracellular)
   Genes: BN42_40553

13. L-Serine:tRNA(Ser) ligase (AMP-forming), EC 6.1.1.11
   H(+) + diphosphate(3-) + AMP + L-seryl-tRNA(Ser) <=> ATP + L-serine + tRNA(Ser)  (intracellular)
   Genes: BN42_90361

14. L-serine:tRNASec ligase (AMP-forming), EC 6.1.1.11
   H(+) + ATP + L-serine + tRNA(Sec) <=> diphosphate(3-) + AMP + L-seryl-tRNA(Sec)  (intracellular)
   Genes: BN42_90361

15. L-Valine:tRNAVal ligase (AMP-forming), EC 6.1.1.9
   H(+) + diphosphate(3-) + AMP + L-valyl-tRNA(Val) <=> L-valine zwitterion + ATP + tRNA(Val)  (intracellular)
   Genes: BN42_40396

16. L-Alanine:tRNA(Ala) ligase (AMP-forming), EC 6.1.1.7
   H(+) + diphosphate(3-) + AMP + Ala-tRNA(Ala) <=> ATP + L-alanine zwitterion + tRNA(Ala)  (intracellular)
   Genes: BN42_40537

17. L-Lysine:tRNALys ligase (AMP-forming), EC 6.1.1.6
   H(+) + ATP + L-lysinium(1+) + MNXM95609 <=> diphosphate(3-) + AMP + L-lysyl-tRNA(Lys)  (intracellular)
   Genes: BN42_21566 or BN42_90098

18. L-Leucine:tRNA(Leu) ligase (AMP-forming), EC 6.1.1.4
   H(+) + diphosphate(3-) + AMP + Leu-tRNA(Leu) <=> L-leucine zwitterion + ATP + tRNA(Leu)  (intracellular)
   Genes: BN42_10065

19. L-Threonine:tRNA(Thr) ligase (AMP-forming), EC 6.1.1.3
   H(+) + diphosphate(3-) + AMP + L-threonyl-tRNA(Thr) <=> L-threonine zwitterion + ATP + tRNA(Thr)  (intracellular)
   Genes: BN42_40599

20. L-Tryptophan -tRNA(Trp) ligase (AMP-forming), EC 6.1.1.2
   H(+) + diphosphate(3-) + AMP + L-tryptophyl-tRNA(Trp) <=> ATP + tRNA(Trp) + L-tryptophan zwitterion  (intracellular)
   Genes: BN42_41400

21. L-Tyrosine:tRNA(Tyr) ligase (AMP-forming), EC 6.1.1.1
   H(+) + diphosphate(3-) + AMP + L-tyrosyl-tRNA(Tyr) <=> ATP + L-tyrosine zwitterion + tRNA(Tyr)  (intracellular)
   Genes: BN42_21616

22. L-proline:tRNA(Pro) ligase (AMP-forming), EC 6.1.1.15
   H(+) + diphosphate(3-) + AMP + L-prolyl-tRNA(Pro) <=> L-proline + ATP + tRNA(Pro)  (intracellular)
   Genes: BN42_40832

Genes: BN42_21322, BN42_40997, BN42_21467, BN42_40562, BN42_21577, BN42_21578, BN42_21188, BN42_90079, BN42_40290, BN42_40553, BN42_90361, BN42_20830, BN42_40396, BN42_40537, BN42_21566, BN42_90098, BN42_10065, BN42_40599, BN42_41400, BN42_21616, BN42_40832, BN42_41017, BN42_41019, BN42_41020